Pathway: Fatty acid metabolism - Bartonella kosoy
KEGG pathway bky01212
Organism: Bartonella kosoy (Prokaryotes > Bacteria > Alphaproteobacteria > Bartonella)
Projected from a reference pathway through KEGG orthologs, so not all of it need apply to this organism.
Class: Pathway map

## Fatty acid biosynthesis, elongation (module M00083, complete in this genome)
(1) Acetyl-[acyl-carrier protein] + Malonyl-[acyl-carrier protein] => Acetoacetyl-[acp]. Acetyl-[acyl-carrier protein] + Malonyl-[acyl-carrier protein] <=> Acetoacetyl-[acp] + CO2 + Acyl-carrier protein (R04355, EC 2.3.1.179, 2.3.1.41). Catalysed by 3-oxoacyl-[acyl-carrier-protein] synthase I: fabB (D1093_01955); 3-oxoacyl-[acyl-carrier-protein] synthase II: fabF (D1093_05605), D1093_07100, D1093_07105.
(2) Acetoacetyl-[acp] => (3R)-3-Hydroxybutanoyl-[acyl-carrier protein]. (3R)-3-Hydroxybutanoyl-[acyl-carrier protein] + NADP+ <=> Acetoacetyl-[acp] + NADPH + H+ (R04533, EC 1.1.1.100). Catalysed by 3-oxoacyl-[acyl-carrier protein] reductase: fabG (D1093_05595).
(3) (3R)-3-Hydroxybutanoyl-[acyl-carrier protein] => But-2-enoyl-[acyl-carrier protein]. (3R)-3-Hydroxybutanoyl-[acyl-carrier protein] <=> But-2-enoyl-[acyl-carrier protein] + H2O (R04428, EC 4.2.1.59). Catalysed by 3-hydroxyacyl-[acyl-carrier protein] dehydratase / trans-2-decenoyl-[acyl-carrier protein] isomerase: fabA (D1093_01960); 3-hydroxyacyl-[acyl-carrier-protein] dehydratase: fabZ (D1093_06075).
(4) But-2-enoyl-[acyl-carrier protein] => Butyryl-[acp]. Butyryl-[acp] + NAD+ <=> But-2-enoyl-[acyl-carrier protein] + NADH + H+ (R04429, EC 1.3.1.9). Catalysed by enoyl-[acyl-carrier protein] reductase I: fabI (D1093_01950), fabI (D1093_04840). Alternatively: Butyryl-[acp] + NADP+ <=> But-2-enoyl-[acyl-carrier protein] + NADPH + H+ (R04430, EC 1.3.1.10). Catalysed by enoyl-[acyl-carrier protein] reductase I: fabI.
(5) Butyryl-[acp] + Malonyl-[acyl-carrier protein] => 3-Oxohexanoyl-[acp]. Butyryl-[acp] + Malonyl-[acyl-carrier protein] <=> 3-Oxohexanoyl-[acp] + CO2 + Acyl-carrier protein (R04952, EC 2.3.1.179, 2.3.1.41). Catalysed by 3-oxoacyl-[acyl-carrier-protein] synthase I: fabB; 3-oxoacyl-[acyl-carrier-protein] synthase II: fabF, D1093_07100, D1093_07105.
(6) 3-Oxohexanoyl-[acp] => (3R)-3-Hydroxyhexanoyl-[acyl-carrier protein]. (3R)-3-Hydroxyhexanoyl-[acyl-carrier protein] + NADP+ <=> 3-Oxohexanoyl-[acp] + NADPH + H+ (R04953, EC 1.1.1.100). Catalysed by 3-oxoacyl-[acyl-carrier protein] reductase: fabG.
(7) (3R)-3-Hydroxyhexanoyl-[acyl-carrier protein] => trans-Hex-2-enoyl-[acp]. (3R)-3-Hydroxyhexanoyl-[acyl-carrier protein] <=> trans-Hex-2-enoyl-[acp] + H2O (R04954, EC 4.2.1.59). Catalysed by 3-hydroxyacyl-[acyl-carrier protein] dehydratase / trans-2-decenoyl-[acyl-carrier protein] isomerase: fabA; 3-hydroxyacyl-[acyl-carrier-protein] dehydratase: fabZ.
(8) trans-Hex-2-enoyl-[acp] => Hexanoyl-[acp]. Hexanoyl-[acp] + NAD+ <=> trans-Hex-2-enoyl-[acp] + NADH + H+ (R04955, EC 1.3.1.9). Catalysed by enoyl-[acyl-carrier protein] reductase I: fabI. Alternatively: Hexanoyl-[acp] + NADP+ <=> trans-Hex-2-enoyl-[acp] + NADPH + H+ (R04956, EC 1.3.1.10). Catalysed by enoyl-[acyl-carrier protein] reductase I: fabI.
(9) Hexanoyl-[acp] + Malonyl-[acyl-carrier protein] => 3-Oxooctanoyl-[acp]. Hexanoyl-[acp] + Malonyl-[acyl-carrier protein] <=> 3-Oxooctanoyl-[acp] + CO2 + Acyl-carrier protein (R04957, EC 2.3.1.179, 2.3.1.41). Catalysed by 3-oxoacyl-[acyl-carrier-protein] synthase I: fabB; 3-oxoacyl-[acyl-carrier-protein] synthase II: fabF, D1093_07100, D1093_07105.
(10) 3-Oxooctanoyl-[acp] => (3R)-3-Hydroxyoctanoyl-[acyl-carrier protein]. (3R)-3-Hydroxyoctanoyl-[acyl-carrier protein] + NADP+ <=> 3-Oxooctanoyl-[acp] + NADPH + H+ (R04536, EC 1.1.1.100). Catalysed by 3-oxoacyl-[acyl-carrier protein] reductase: fabG.
(11) (3R)-3-Hydroxyoctanoyl-[acyl-carrier protein] => trans-Oct-2-enoyl-[acp]. (3R)-3-Hydroxyoctanoyl-[acyl-carrier protein] <=> trans-Oct-2-enoyl-[acp] + H2O (R04537, EC 4.2.1.59). Catalysed by 3-hydroxyacyl-[acyl-carrier protein] dehydratase / trans-2-decenoyl-[acyl-carrier protein] isomerase: fabA; 3-hydroxyacyl-[acyl-carrier-protein] dehydratase: fabZ.
(12) trans-Oct-2-enoyl-[acp] => Octanoyl-[acp]. Octanoyl-[acp] + NAD+ <=> trans-Oct-2-enoyl-[acp] + NADH + H+ (R04958, EC 1.3.1.9). Catalysed by enoyl-[acyl-carrier protein] reductase I: fabI. Alternatively: Octanoyl-[acp] + NADP+ <=> trans-Oct-2-enoyl-[acp] + NADPH + H+ (R04959, EC 1.3.1.10). Catalysed by enoyl-[acyl-carrier protein] reductase I: fabI.
(13) Octanoyl-[acp] + Malonyl-[acyl-carrier protein] => 3-Oxodecanoyl-[acp]. Octanoyl-[acp] + Malonyl-[acyl-carrier protein] <=> 3-Oxodecanoyl-[acp] + CO2 + Acyl-carrier protein (R04960, EC 2.3.1.179, 2.3.1.41). Catalysed by 3-oxoacyl-[acyl-carrier-protein] synthase I: fabB; 3-oxoacyl-[acyl-carrier-protein] synthase II: fabF, D1093_07100, D1093_07105.
(14) 3-Oxodecanoyl-[acp] => (3R)-3-Hydroxydecanoyl-[acyl-carrier protein]. (3R)-3-Hydroxydecanoyl-[acyl-carrier protein] + NADP+ <=> 3-Oxodecanoyl-[acp] + NADPH (R04534, EC 1.1.1.100). Catalysed by 3-oxoacyl-[acyl-carrier protein] reductase: fabG.
(15) (3R)-3-Hydroxydecanoyl-[acyl-carrier protein] => trans-Dec-2-enoyl-[acp]. (3R)-3-Hydroxydecanoyl-[acyl-carrier protein] <=> trans-Dec-2-enoyl-[acp] + H2O (R04535, EC 4.2.1.59). Catalysed by 3-hydroxyacyl-[acyl-carrier protein] dehydratase / trans-2-decenoyl-[acyl-carrier protein] isomerase: fabA; 3-hydroxyacyl-[acyl-carrier-protein] dehydratase: fabZ.
(16) trans-Dec-2-enoyl-[acp] => Decanoyl-[acp]. Decanoyl-[acp] + NAD+ <=> trans-Dec-2-enoyl-[acp] + NADH + H+ (R04961, EC 1.3.1.9). Catalysed by enoyl-[acyl-carrier protein] reductase I: fabI. Alternatively: Decanoyl-[acp] + NADP+ <=> trans-Dec-2-enoyl-[acp] + NADPH + H+ (R04962, EC 1.3.1.10). Catalysed by enoyl-[acyl-carrier protein] reductase I: fabI.
(17) Decanoyl-[acp] + Malonyl-[acyl-carrier protein] => 3-Oxododecanoyl-[acp]. Decanoyl-[acp] + Malonyl-[acyl-carrier protein] <=> 3-Oxododecanoyl-[acp] + CO2 + Acyl-carrier protein (R04963, EC 2.3.1.179, 2.3.1.41). Catalysed by 3-oxoacyl-[acyl-carrier-protein] synthase I: fabB; 3-oxoacyl-[acyl-carrier-protein] synthase II: fabF, D1093_07100, D1093_07105.
(18) 3-Oxododecanoyl-[acp] => (3R)-3-Hydroxydodecanoyl-[acyl-carrier protein]. (3R)-3-Hydroxydodecanoyl-[acyl-carrier protein] + NADP+ <=> 3-Oxododecanoyl-[acp] + NADPH + H+ (R04964, EC 1.1.1.100). Catalysed by 3-oxoacyl-[acyl-carrier protein] reductase: fabG.
(19) (3R)-3-Hydroxydodecanoyl-[acyl-carrier protein] => trans-Dodec-2-enoyl-[acp]. (3R)-3-Hydroxydodecanoyl-[acyl-carrier protein] <=> trans-Dodec-2-enoyl-[acp] + H2O (R04965, EC 4.2.1.59). Catalysed by 3-hydroxyacyl-[acyl-carrier protein] dehydratase / trans-2-decenoyl-[acyl-carrier protein] isomerase: fabA; 3-hydroxyacyl-[acyl-carrier-protein] dehydratase: fabZ.
(20) trans-Dodec-2-enoyl-[acp] => Dodecanoyl-[acyl-carrier protein]. Dodecanoyl-[acyl-carrier protein] + NAD+ <=> trans-Dodec-2-enoyl-[acp] + NADH + H+ (R04724, EC 1.3.1.9). Catalysed by enoyl-[acyl-carrier protein] reductase I: fabI. Alternatively: Dodecanoyl-[acyl-carrier protein] + NADP+ <=> trans-Dodec-2-enoyl-[acp] + NADPH + H+ (R04725, EC 1.3.1.10). Catalysed by enoyl-[acyl-carrier protein] reductase I: fabI.
(21) Dodecanoyl-[acyl-carrier protein] + Malonyl-[acyl-carrier protein] => 3-Oxotetradecanoyl-[acp]. Dodecanoyl-[acyl-carrier protein] + Malonyl-[acyl-carrier protein] <=> 3-Oxotetradecanoyl-[acp] + CO2 + Acyl-carrier protein (R04726, EC 2.3.1.179, 2.3.1.41). Catalysed by 3-oxoacyl-[acyl-carrier-protein] synthase I: fabB; 3-oxoacyl-[acyl-carrier-protein] synthase II: fabF, D1093_07100, D1093_07105.
(22) 3-Oxotetradecanoyl-[acp] => (3R)-3-Hydroxytetradecanoyl-[acyl-carrier protein]. (3R)-3-Hydroxytetradecanoyl-[acyl-carrier protein] + NADP+ <=> 3-Oxotetradecanoyl-[acp] + NADPH + H+ (R04566, EC 1.1.1.100). Catalysed by 3-oxoacyl-[acyl-carrier protein] reductase: fabG.
(23) (3R)-3-Hydroxytetradecanoyl-[acyl-carrier protein] => trans-Tetradec-2-enoyl-[acp]. (3R)-3-Hydroxytetradecanoyl-[acyl-carrier protein] <=> trans-Tetradec-2-enoyl-[acp] + H2O (R04568, EC 4.2.1.59). Catalysed by 3-hydroxyacyl-[acyl-carrier protein] dehydratase / trans-2-decenoyl-[acyl-carrier protein] isomerase: fabA; 3-hydroxyacyl-[acyl-carrier-protein] dehydratase: fabZ.
(24) trans-Tetradec-2-enoyl-[acp] => Tetradecanoyl-[acp]. Tetradecanoyl-[acp] + NAD+ <=> trans-Tetradec-2-enoyl-[acp] + NADH + H+ (R04966, EC 1.3.1.9). Catalysed by enoyl-[acyl-carrier protein] reductase I: fabI. Alternatively: Tetradecanoyl-[acp] + NADP+ <=> trans-Tetradec-2-enoyl-[acp] + NADPH + H+ (R04967, EC 1.3.1.10). Catalysed by enoyl-[acyl-carrier protein] reductase I: fabI.
(25) Tetradecanoyl-[acp] + Malonyl-[acyl-carrier protein] => 3-Oxohexadecanoyl-[acp]. Tetradecanoyl-[acp] + Malonyl-[acyl-carrier protein] <=> 3-Oxohexadecanoyl-[acp] + CO2 + Acyl-carrier protein (R04968, EC 2.3.1.179, 2.3.1.41). Catalysed by 3-oxoacyl-[acyl-carrier-protein] synthase I: fabB; 3-oxoacyl-[acyl-carrier-protein] synthase II: fabF, D1093_07100, D1093_07105.
(26) 3-Oxohexadecanoyl-[acp] => (3R)-3-Hydroxypalmitoyl-[acyl-carrier protein]. (3R)-3-Hydroxypalmitoyl-[acyl-carrier protein] + NADP+ <=> 3-Oxohexadecanoyl-[acp] + NADPH + H+ (R04543, EC 1.1.1.100). Catalysed by 3-oxoacyl-[acyl-carrier protein] reductase: fabG.
(27) (3R)-3-Hydroxypalmitoyl-[acyl-carrier protein] => trans-Hexadec-2-enoyl-[acp]. (3R)-3-Hydroxypalmitoyl-[acyl-carrier protein] <=> trans-Hexadec-2-enoyl-[acp] + H2O (R04544, EC 4.2.1.59). Catalysed by 3-hydroxyacyl-[acyl-carrier protein] dehydratase / trans-2-decenoyl-[acyl-carrier protein] isomerase: fabA; 3-hydroxyacyl-[acyl-carrier-protein] dehydratase: fabZ.
(28) trans-Hexadec-2-enoyl-[acp] => Hexadecanoyl-[acp]. Hexadecanoyl-[acp] + NAD+ <=> trans-Hexadec-2-enoyl-[acp] + NADH + H+ (R04969, EC 1.3.1.9). Catalysed by enoyl-[acyl-carrier protein] reductase I: fabI. Alternatively: Hexadecanoyl-[acp] + NADP+ <=> trans-Hexadec-2-enoyl-[acp] + NADPH + H+ (R04970, EC 1.3.1.10). Catalysed by enoyl-[acyl-carrier protein] reductase I: fabI.

## Fatty acid biosynthesis, initiation (module M00082, complete in this genome)
(1) Acetyl-CoA => Malonyl-CoA. ATP + Acetyl-CoA + HCO3- <=> ADP + Orthophosphate + Malonyl-CoA (R00742, EC 6.4.1.2). Catalysed by acetyl-CoA carboxylase, biotin carboxylase subunit: accC (D1093_06930); acetyl-CoA carboxylase carboxyl transferase subunit alpha: D1093_01180; acetyl-CoA carboxylase carboxyl transferase subunit beta: D1093_01515; acetyl-CoA carboxylase biotin carboxyl carrier protein: D1093_06925.
(2) Malonyl-CoA => Malonyl-[acyl-carrier protein]. Malonyl-CoA + Acyl-carrier protein <=> CoA + Malonyl-[acyl-carrier protein] (R01626, EC 2.3.1.39). Catalysed by [acyl-carrier-protein] S-malonyltransferase: fabD (D1093_05590).
(3) From the substrate of step 1: Acetyl-CoA => Acetyl-[acyl-carrier protein]. Reaction R01624. No gene is listed for this step.
(4) Acetyl-[acyl-carrier protein] + Malonyl-[acyl-carrier protein] => Acetoacetyl-[acp]. Reaction R04355 (fabB, fabF, D1093_07100, D1093_07105), as in step 1 of module M00083.
* Alternative to steps 3-4: Acetyl-CoA + Malonyl-[acyl-carrier protein] => Acetoacetyl-[acp]. Acetyl-CoA + Malonyl-[acyl-carrier protein] <=> Acetoacetyl-[acp] + CoA + CO2 (R10707, EC 2.3.1.180). Catalysed by 3-oxoacyl-[acyl-carrier-protein] synthase III: D1093_07010.

## Further reactions
* Hexadecanoyl-[acp] => 3-Oxostearoyl-[acp]. Hexadecanoyl-[acp] + Malonyl-[acyl-carrier protein] <=> 3-Oxostearoyl-[acp] + Acyl-carrier protein + CO2 (R07762, EC 2.3.1.179, 2.3.1.41). Catalysed by 3-oxoacyl-[acyl-carrier-protein] synthase I: fabB; 3-oxoacyl-[acyl-carrier-protein] synthase II: fabF, D1093_07100, D1093_07105.
* 3-Oxostearoyl-[acp] => (3R)-3-Hydroxyoctadecanoyl-[acyl-carrier protein]. 3-Oxostearoyl-[acp] + NADPH + H+ <=> (3R)-3-Hydroxyoctadecanoyl-[acyl-carrier protein] + NADP+ (R07763, EC 1.1.1.100). Catalysed by 3-oxoacyl-[acyl-carrier protein] reductase: fabG.
* (3R)-3-Hydroxyoctadecanoyl-[acyl-carrier protein] => (2E)-Octadecenoyl-[acp]. (3R)-3-Hydroxyoctadecanoyl-[acyl-carrier protein] <=> (2E)-Octadecenoyl-[acp] + H2O (R07764, EC 2.3.1.-, 4.2.1.-). Catalysed by 3-hydroxyacyl-[acyl-carrier-protein] dehydratase: fabZ.
* (2E)-Octadecenoyl-[acp] => Octadecanoyl-[acyl-carrier protein]. (2E)-Octadecenoyl-[acp] + NADH + H+ <=> Octadecanoyl-[acyl-carrier protein] + NAD+ (R07765, EC 1.3.1.9). Catalysed by enoyl-[acyl-carrier protein] reductase I: fabI.

## Modules complete in this genome
* Fatty acid biosynthesis, initiation (M00082)
* Fatty acid biosynthesis, elongation (M00083)
